E. coli iJR904 (bioasp/meneco-pp): Membrane Lipid Metabolism
Organism: an organism or community that the file does not name
32 reactions.
The model file names no subsystems; reactions are grouped by the subsystem or pathway that their identifiers have in BiGG, VMH, KEGG or MetaCyc, so a group may be only a fragment of its pathway.

1. Acetyl-CoA acyltransferase (hexadecanoyl-CoA), (r)
   3oodcoa + CoA ⇌ Palmitoyl-CoA (n-C16:0CoA) + Acetyl-CoA  (cytosol)

2. Acetyl-CoA C-acetyltransferase, EC 2.3.1.9
   2 Acetyl-CoA ⇌ CoA + Acetoacetyl-CoA  (cytosol)

3. 3-hydroxyacyl-CoA dehydrogenase (acetoacetyl-CoA), EC 1.1.1.35
   Acetoacetyl-CoA + H+ + NADH ⇌ NAD+ + (S)-3-Hydroxybutanoyl-CoA  (cytosol)

4. 3-hydroxyacyl-CoA dehydratase (3-hydroxybutanoyl-CoA), EC 4.2.1.150, 4.2.1.17, 4.2.1.55
   (S)-3-Hydroxybutanoyl-CoA ⇌ H2O + Crotonoyl-CoA  (cytosol)

5. Acyl-CoA dehydrogenase (butanoyl-CoA), EC 1.3.3.6, 1.3.8.1, 1.3.8.7
   Butanoyl-CoA + FAD ⇌ FADH2 + Crotonoyl-CoA  (cytosol)

6. Acetyl-CoA C-acyltransferase (butanoyl-CoA) (r), EC 2.3.1.16, 2.3.1.9
   Acetyl-CoA + Butanoyl-CoA ⇌ CoA + 3-Oxohexanoyl-CoA  (cytosol)

7. 3-hydroxyacyl-CoA dehydrogenase (3-oxohexanoyl-CoA), EC 1.1.1.211, 1.1.1.35
   3-Oxohexanoyl-CoA + H+ + NADH ⇌ NAD+ + (S)-3-Hydroxyhexanoyl-CoA  (cytosol)

8. Acetyl-CoA C-acyltransferase (hexanoyl-CoA) (r), EC 2.3.1.9
   Acetyl-CoA + Hexanoyl-CoA (n-C6:0CoA) ⇌ 3-Oxooctanoyl-CoA + CoA  (cytosol)

9. 3-hydroxyacyl-CoA dehydrogenase (3-oxooctanoyl-CoA), EC 1.1.1.211, 1.1.1.35
   3-Oxooctanoyl-CoA + H+ + NADH ⇌ NAD+ + (S)-3-Hydroxyoctanoyl-CoA  (cytosol)

10. 3-hydroxyacyl-CoA dehydratase (3-hydroxyoctanoyl-CoA), EC 4.2.1.17, 4.2.1.74
   (S)-3-Hydroxyoctanoyl-CoA ⇌ Trans-Oct-2-enoyl-CoA + H2O  (cytosol)

11. Acetyl-CoA C-acyltransferase (decanoyl-CoA) (r), EC 2.3.1.9
   Acetyl-CoA + Decanoyl-CoA (n-C10:0CoA) ⇌ 3-Oxododecanoyl-CoA + CoA  (cytosol)

12. 3-hydroxyacyl-CoA dehydrogenase (3-oxododecanoyl-CoA), EC 1.1.1.211, 1.1.1.35
   3-Oxododecanoyl-CoA + H+ + NADH ⇌ NAD+ + (S)-3-Hydroxydodecanoyl-CoA  (cytosol)

13. 3-hydroxyacyl-CoA dehydratase (3-hydroxydodecanoyl-CoA), EC 4.2.1.17, 4.2.1.74
   (S)-3-Hydroxydodecanoyl-CoA ⇌ H2O + Trans-Dodec-2-enoyl-CoA  (cytosol)

14. Acyl-CoA dehydrogenase (dodecanoyl-CoA), EC 1.3.3.6, 1.3.8.7, 1.3.8.8
   Dodecanoyl-CoA (n-C12:0CoA) + FAD ⇌ FADH2 + Trans-Dodec-2-enoyl-CoA  (cytosol)

15. Acetyl-CoA C-acyltransferase (dodecanoyl-CoA) (r), EC 2.3.1.16, 2.3.1.9
   Acetyl-CoA + Dodecanoyl-CoA (n-C12:0CoA) ⇌ 3-Oxotetradecanoyl-CoA + CoA  (cytosol)

16. Acetyl-CoA C-acyltransferase (tetradecanoyl-CoA) (r), EC 2.3.1.155, 2.3.1.16, 2.3.1.9
   Acetyl-CoA + Tetradecanoyl-CoA (n-C14:0CoA) ⇌ 3-Oxohexadecanoyl-CoA + CoA  (cytosol)

17. 3-hydroxyacyl-CoA dehydrogenase (3-oxohexadecanoyl-CoA), EC 1.1.1.211, 1.1.1.35
   3-Oxohexadecanoyl-CoA + H+ + NADH ⇌ (S)-3-Hydroxyhexadecanoyl-CoA + NAD+  (cytosol)

18. Acetyl-CoA carboxylase, EC 6.4.1.2
   Acetyl-CoA + ATP C10H12N5O13P3 + Bicarbonate → ADP C10H12N5O10P2 + Malonyl CoA C24H33N7O19P3S + H+ + Phosphate  (cytosol)

19. Malonyl-CoA-ACP transacylase, EC 2.3.1.-, 2.3.1.0, 2.3.1.39
   ACP + Malonyl CoA C24H33N7O19P3S ⇌ Malonyl-[acyl-carrier protein] + CoA  (cytosol)

20. Beta-ketoacyl-ACP synthase (2), EC 2.3.1.180
   Acetyl-CoA + H+ + Malonyl-[acyl-carrier protein] → CO2 + CoA + Acetoacetyl-ACP  (cytosol)

21. Malonyl-ACP decarboxylase, EC 2.3.1, 4.1.1.87
   H+ + Malonyl-[acyl-carrier protein] → CO2 + Acetyl-ACP  (cytosol)

22. Acyl-CoA dehydrogenase (hexadecanoyl-CoA), EC 1.3.3.6, 1.3.8.7, 1.3.8.8
   FAD + Palmitoyl-CoA (n-C16:0CoA) ⇌ FADH2 + Trans-Hexadec-2-enoyl-CoA  (cytosol)

23. 3-cis-2-trans-enoyl-CoA isomerase, EC 5.3.3.8
   Hexadecenoyl-CoA (n-C16:1CoA) ⇌ Trans-Hexadec-2-enoyl-CoA  (cytosol)

24. Acyl-CoA dehydrogenase (hexanoyl-CoA), EC 1.3.99.3
   FAD + Hexanoyl-CoA (n-C6:0CoA) ⇌ FADH2 + Trans-Hex-2-enoyl-CoA  (cytosol)

25. Acyl-CoA dehydrogenase (decanoyl-CoA), EC 1.3.99.3
   Decanoyl-CoA (n-C10:0CoA) + FAD ⇌ FADH2 + Trans-Dec-2-enoyl-CoA  (cytosol)

26. Acyl-CoA dehydrogenase (tetradecanoyl-CoA), EC 1.3.3.6, 1.3.8.7, 1.3.8.8
   FAD + Tetradecanoyl-CoA (n-C14:0CoA) ⇌ FADH2 + Trans-Tetradec-2-enoyl-CoA  (cytosol)

27. 3-hydroxyacyl-CoA dehydratase (3-hydroxytetradecanoyl-CoA), EC 4.2.1.17, 4.2.1.74
   (S)-3-Hydroxytetradecanoyl-CoA ⇌ H2O + Trans-Tetradec-2-enoyl-CoA  (cytosol)

28. Acyl-CoA dehydrogenase (octadecanoyl-CoA)
   FAD + Stearoyl-CoA (n-C18:0CoA) ⇌ FADH2 + Trans-Octadec-2-enoyl-CoA  (cytosol)

29. 3-cis-2-trans-enoyl-CoA isomerase, EC 5.3.3.8
   Octadecenoyl-CoA (n-C18:1CoA) ⇌ Trans-Octadec-2-enoyl-CoA  (cytosol)

30. 3-hydroxyacyl-CoA dehydratase (3-hydroxyoctadecanoyl-CoA), EC 4.2.1.134, 4.2.1.17
   (S)-3-Hydroxyoctadecanoyl-CoA ⇌ Trans-Octadec-2-enoyl-CoA + H2O  (cytosol)

31. 3-hydroxyacyl-CoA dehydrogenase (3-oxodecanoyl-CoA), EC 1.1.1.211, 1.1.1.35
   3-Oxodecanoyl-CoA + H+ + NADH ⇌ NAD+ + (S)-3-Hydroxydecanoyl-CoA  (cytosol)

32. 3-hydroxyacyl-CoA dehydrogenase (3-oxooctadecanoyl-CoA), peroxisomal, EC 1.1.1.35
   3oodcoa + H+ + NADH ⇌ NAD+ + (S)-3-Hydroxyoctadecanoyl-CoA  (cytosol)